Pathway: Metabolic pathways - Thauera aromatica (part 2 of 4)
KEGG pathway tak01100
Organism: Thauera aromatica (Prokaryotes > Bacteria > Betaproteobacteria > Thauera)
Projected from a reference pathway through KEGG orthologs, so not all of it need apply to this organism.
Only part of this genome's gene assignments is listed here.

[dTDP-L-Rha biosynthesis, Glc-1P => dTDP-L-Rha (module M00793, complete in this genome)]
Step 4: dTDP-4-dehydro-beta-L-rhamnose <=> dTDP-L-rhamnose. dTDP-L-rhamnose + NADP+ <=> dTDP-4-dehydro-beta-L-rhamnose + NADPH + H+ (R02777, EC 1.1.1.133). Catalysed by dTDP-4-dehydrorhamnose reductase: Tharo_2025.

[UDP-MurNAc biosynthesis, Fru-6P => UDP-MurNAc (module M00995, complete in this genome)]
Step 1: D-Fructose 6-phosphate <=> D-Glucosamine 6-phosphate. L-Glutamine + D-Fructose 6-phosphate <=> L-Glutamate + D-Glucosamine 6-phosphate (R00768, EC 2.6.1.16). Catalysed by glutamine---fructose-6-phosphate transaminase (isomerizing): Tharo_0845.
Step 2: D-Glucosamine 6-phosphate <=> alpha-D-Glucosamine 1-phosphate. Reaction R02060.
Step 3: alpha-D-Glucosamine 1-phosphate <=> N-Acetyl-alpha-D-glucosamine 1-phosphate. Acetyl-CoA + alpha-D-Glucosamine 1-phosphate <=> CoA + N-Acetyl-alpha-D-glucosamine 1-phosphate (R05332, EC 2.3.1.157). Catalysed by bifunctional UDP-N-acetylglucosamine pyrophosphorylase / glucosamine-1-phosphate N-acetyltransferase: Tharo_0844.
Step 4: N-Acetyl-alpha-D-glucosamine 1-phosphate <=> UDP-N-acetyl-alpha-D-glucosamine. UTP + N-Acetyl-alpha-D-glucosamine 1-phosphate <=> Diphosphate + UDP-N-acetyl-alpha-D-glucosamine (R00416, EC 2.7.7.23). Catalysed by bifunctional UDP-N-acetylglucosamine pyrophosphorylase / glucosamine-1-phosphate N-acetyltransferase: Tharo_0844.
Step 5: UDP-N-acetyl-alpha-D-glucosamine <=> UDP-N-acetyl-3-(1-carboxyvinyl)-D-glucosamine. Phosphoenolpyruvate + UDP-N-acetyl-alpha-D-glucosamine <=> UDP-N-acetyl-3-(1-carboxyvinyl)-D-glucosamine + Orthophosphate (R00660, EC 2.5.1.7). Catalysed by UDP-N-acetylglucosamine 1-carboxyvinyltransferase: Tharo_0632.
Step 6: UDP-N-acetyl-3-(1-carboxyvinyl)-D-glucosamine <=> UDP-N-acetylmuramate. Reaction R03191 or R03192.

[PreQ1 biosynthesis, GTP => 7-Aminomethyl-7-deazaguanine (module M00988, complete in this genome)]
Step 1: GTP <=> Formamidopyrimidine nucleoside triphosphate. GTP + H2O <=> Formamidopyrimidine nucleoside triphosphate (R00428, EC 3.5.4.16). Catalysed by GTP cyclohydrolase IA: Tharo_1336; GTP cyclohydrolase IB: Tharo_1652.
Step 2: Formamidopyrimidine nucleoside triphosphate <=> 2,5-Diaminopyrimidine nucleoside triphosphate. Formamidopyrimidine nucleoside triphosphate + H2O <=> 2,5-Diaminopyrimidine nucleoside triphosphate + Formate (R05046, EC 3.5.4.16). Catalysed by GTP cyclohydrolase IA: Tharo_1336; GTP cyclohydrolase IB: Tharo_1652.
Step 3: 2,5-Diaminopyrimidine nucleoside triphosphate <=> 2,5-Diamino-6-(5'-triphosphoryl-3',4'-trihydroxy-2'-oxopentyl)-amino-4-oxopyrimidine (R05048, EC 3.5.4.16). Catalysed by GTP cyclohydrolase IA: Tharo_1336; GTP cyclohydrolase IB: Tharo_1652.
Step 4: 2,5-Diamino-6-(5'-triphosphoryl-3',4'-trihydroxy-2'-oxopentyl)-amino-4-oxopyrimidine <=> 7,8-Dihydroneopterin 3'-triphosphate. 7,8-Dihydroneopterin 3'-triphosphate + H2O <=> 2,5-Diamino-6-(5'-triphosphoryl-3',4'-trihydroxy-2'-oxopentyl)-amino-4-oxopyrimidine (R04639, EC 3.5.4.16). Catalysed by GTP cyclohydrolase IA: Tharo_1336; GTP cyclohydrolase IB: Tharo_1652.
Step 5: 7,8-Dihydroneopterin 3'-triphosphate <=> 6-Carboxy-5,6,7,8-tetrahydropterin. Reaction R09959.
Step 6: 6-Carboxy-5,6,7,8-tetrahydropterin <=> 7-Carboxy-7-carbaguanine. Reaction R10002.
Step 7: 7-Carboxy-7-carbaguanine <=> 7-Cyano-7-carbaguanine. Reaction R09978.
Step 8: 7-Cyano-7-carbaguanine <=> 7-Aminomethyl-7-carbaguanine. Reaction R07605.

[Toluene degradation, anaerobic, toluene => benzoyl-CoA (module M00418, complete in this genome)]
Step 1: Toluene <=> Benzylsuccinate. Toluene + Fumarate <=> Benzylsuccinate (R05598, EC 4.1.99.11). Catalysed by benzylsuccinate synthase alpha subunit: Tharo_3070.
Step 2: Benzylsuccinate <=> Benzylsuccinyl-CoA. Reaction R05588.
Step 3: Benzylsuccinyl-CoA <=> E-Phenylitaconyl-CoA. Reaction R05584.
Step 4: E-Phenylitaconyl-CoA <=> (2S)-[(R)-Hydroxy(phenyl)methyl]succinyl-CoA. Reaction R05599.
Step 5: (2S)-[(R)-Hydroxy(phenyl)methyl]succinyl-CoA <=> (S)-2-Benzoylsuccinyl-CoA. (2S)-[(R)-Hydroxy(phenyl)methyl]succinyl-CoA + NAD+ <=> (S)-2-Benzoylsuccinyl-CoA + NADH + H+ (R05575, EC 1.1.1.429). Catalysed by (2S)-[(R)-hydroxy(phenyl)methyl]-succinyl-CoA dehydrogenase BbsC subunit: Tharo_3088; (2S)-[(R)-hydroxy(phenyl)methyl]-succinyl-CoA dehydrogenase BbsD subunit: Tharo_3087.
Step 6: (S)-2-Benzoylsuccinyl-CoA <=> Benzoyl-CoA. (S)-2-Benzoylsuccinyl-CoA + CoA <=> Benzoyl-CoA + Succinyl-CoA (R05587, EC 2.3.1.310). Catalysed by benzoylsuccinyl-CoA thiolase BbsA subunit: Tharo_3090; benzoylsuccinyl-CoA thiolase BbsB subunit: Tharo_3089.

[Pentose phosphate pathway, non-oxidative phase, fructose-6P => ribose-5P (module M00007, complete in this genome)]
Step 1: D-Fructose 6-phosphate + D-Glyceraldehyde 3-phosphate <=> D-Erythrose 4-phosphate + D-Xylulose 5-phosphate (R01067, EC 2.2.1.1). Catalysed by transketolase: Tharo_2428.
Step 2: D-Erythrose 4-phosphate + D-Fructose 6-phosphate <=> Sedoheptulose 7-phosphate + D-Glyceraldehyde 3-phosphate. Reaction R08575.
Step 3: Sedoheptulose 7-phosphate + D-Glyceraldehyde 3-phosphate <=> D-Ribose 5-phosphate + D-Xylulose 5-phosphate (R01641, EC 2.2.1.1). Catalysed by transketolase: Tharo_2428.
Step 4: D-Xylulose 5-phosphate <=> D-Ribulose 5-phosphate. Reaction R01529.
Step 5: D-Ribulose 5-phosphate <=> D-Ribose 5-phosphate. D-Ribose 5-phosphate <=> D-Ribulose 5-phosphate (R01056, EC 5.3.1.6). Catalysed by ribose 5-phosphate isomerase A: Tharo_2404.

[Denitrification, nitrate => nitrogen (module M00529, complete in this genome)]
Step 1: Nitrate <=> Nitrite. Nitrite + Acceptor + H2O <=> Nitrate + Reduced acceptor (R00798, EC 1.7.99.-). Catalysed by assimilatory nitrate reductase catalytic subunit: Tharo_1012.
Step 2: Nitrite <=> Nitric oxide. Nitric oxide + H2O + Ferricytochrome c <=> Nitrite + Ferrocytochrome c + H+ (R00783, EC 1.7.2.1). Catalysed by nitrite reductase (NO-forming) / hydroxylamine reductase: Tharo_1743. Alternatively: Nitric oxide + H2O + Oxidized azurin <=> Nitrite + Reduced azurin + H+ (R00785, EC 1.7.2.1). Catalysed by nitrite reductase (NO-forming) / hydroxylamine reductase: Tharo_1743.
Step 3: Nitric oxide <=> Nitrous oxide. Reaction R00294.
Step 4: Nitrous oxide <=> Nitrogen. Reaction R02804.

[Assimilatory nitrate reduction, nitrate => ammonia (module M00531, complete in this genome)]
Step 1: Nitrate <=> Nitrite. Reaction R00798 (Tharo_1012), as in step 1 of module M00529.
Step 2: Nitrite <=> Ammonia. Ammonia + 3 NAD+ + 2 H2O <=> Nitrite + 3 NADH + 3 H+ (R00787, EC 1.7.1.4). Catalysed by nitrite reductase [NAD(P)H] small subunit: Tharo_1009. Alternatively: Ammonia + 3 NADP+ + 2 H2O <=> Nitrite + 3 NADPH + 3 H+ (R00789, EC 1.7.1.4). Catalysed by nitrite reductase [NAD(P)H] small subunit: Tharo_1009.

[Pyruvate oxidation, pyruvate => acetyl-CoA (module M00307, complete in this genome)]
Step 1: Pyruvate + Thiamin diphosphate => 2-(alpha-Hydroxyethyl)thiamine diphosphate. Pyruvate + Thiamin diphosphate <=> 2-(alpha-Hydroxyethyl)thiamine diphosphate + CO2 (R00014, EC 1.2.4.1, 2.2.1.6). Catalysed by pyruvate dehydrogenase E1 component: Tharo_2628; acetolactate synthase I/III small subunit: Tharo_2505.
Step 2: 2-(alpha-Hydroxyethyl)thiamine diphosphate + Enzyme N6-(lipoyl)lysine <=> [Dihydrolipoyllysine-residue acetyltransferase] S-acetyldihydrolipoyllysine + Thiamin diphosphate (R03270, EC 1.2.4.1). Catalysed by pyruvate dehydrogenase E1 component: Tharo_2628.
Step 3: [Dihydrolipoyllysine-residue acetyltransferase] S-acetyldihydrolipoyllysine => Acetyl-CoA + Enzyme N6-(dihydrolipoyl)lysine. Acetyl-CoA + Enzyme N6-(dihydrolipoyl)lysine <=> CoA + [Dihydrolipoyllysine-residue acetyltransferase] S-acetyldihydrolipoyllysine (R02569, EC 2.3.1.12). Catalysed by pyruvate dehydrogenase E2 component (dihydrolipoyllysine-residue acetyltransferase): Tharo_2629.
Alternative to steps 1-3: Pyruvate <=> Acetyl-CoA. Pyruvate + CoA + NAD+ <=> Acetyl-CoA + CO2 + NADH + H+ (R00209, EC 1.2.1.104). Catalysed by pyruvate dehydrogenase E1 component: Tharo_2628; dihydrolipoyl dehydrogenase: Tharo_1487, Tharo_2630; pyruvate dehydrogenase E2 component (dihydrolipoyllysine-residue acetyltransferase): Tharo_2629. Alternatively: 2 Reduced ferredoxin + Acetyl-CoA + CO2 + 2 H+ <=> 2 Oxidized ferredoxin + Pyruvate + CoA (R01196, EC 1.2.7.11). Catalysed by 2-oxoglutarate/2-oxoacid ferredoxin oxidoreductase subunit alpha: Tharo_1301; 2-oxoglutarate/2-oxoacid ferredoxin oxidoreductase subunit beta: Tharo_1300.
Step 4: Enzyme N6-(dihydrolipoyl)lysine <=> Enzyme N6-(lipoyl)lysine. Reaction R07618 (Tharo_1487, Tharo_2630), as in step 4 of module M00036.

[GDP-6-deoxy-Tal biosynthesis, GDP-Man => GDP-6-deoxy-Tal (module M01019, complete in this genome)]
Step 1: GDP-mannose <=> GDP-4-dehydro-6-deoxy-D-mannose. GDP-mannose <=> GDP-4-dehydro-6-deoxy-D-mannose + H2O (R00888, EC 4.2.1.47). Catalysed by GDPmannose 4,6-dehydratase: Tharo_0939.
Step 2: GDP-4-dehydro-6-deoxy-D-mannose <=> GDP-6-deoxy-D-talose. GDP-6-deoxy-D-talose + NAD+ <=> GDP-4-dehydro-6-deoxy-D-mannose + NADH + H+ (R03396, EC 1.1.1.135). Catalysed by GDP-6-deoxy-D-talose 4-dehydrogenase: Tharo_0938. Alternatively: GDP-6-deoxy-D-talose + NADP+ <=> GDP-4-dehydro-6-deoxy-D-mannose + NADPH + H+ (R03398, EC 1.1.1.135). Catalysed by GDP-6-deoxy-D-talose 4-dehydrogenase: Tharo_0938.

[Cysteine biosynthesis, serine => cysteine (module M00021, complete in this genome)]
Step 1: L-Serine <=> O-Acetyl-L-serine. L-Serine + Acetyl-CoA <=> O-Acetyl-L-serine + CoA (R00586, EC 2.3.1.30). Catalysed by serine O-acetyltransferase: Tharo_2090.
Step 2: O-Acetyl-L-serine + Hydrogen sulfide <=> L-Cysteine. O-Acetyl-L-serine + Hydrogen sulfide <=> L-Cysteine + Acetate (R00897, EC 2.5.1.47). Catalysed by cysteine synthase: Tharo_3141.

[Glutathione biosynthesis, glutamate => glutathione (module M00118, complete in this genome)]
Step 1: L-Glutamate <=> gamma-L-Glutamyl-L-cysteine. ATP + L-Glutamate + L-Cysteine <=> ADP + Orthophosphate + gamma-L-Glutamyl-L-cysteine (R00894, EC 6.3.2.2). Catalysed by glutamate---cysteine ligase: Tharo_3126.
Step 2: gamma-L-Glutamyl-L-cysteine <=> Glutathione. ATP + gamma-L-Glutamyl-L-cysteine + Glycine <=> ADP + Orthophosphate + Glutathione (R00497, EC 6.3.2.3). Catalysed by glutathione synthase: Tharo_3125.

[Leucine biosynthesis, 2-oxoisovalerate => 2-oxoisocaproate (module M00432, complete in this genome)]
Step 1: 3-Methyl-2-oxobutanoic acid + Acetyl-CoA <=> alpha-Isopropylmalate. Reaction R01213.
Step 2: alpha-Isopropylmalate => (2R,3S)-3-Isopropylmalate. alpha-Isopropylmalate <=> 2-Isopropylmaleate + H2O (R03968, EC 4.2.1.33). Catalysed by 3-isopropylmalate/(R)-2-methylmalate dehydratase small subunit: Tharo_1182. Then: (2R,3S)-3-Isopropylmalate <=> 2-Isopropylmaleate + H2O (R04001, EC 4.2.1.33). Catalysed by 3-isopropylmalate/(R)-2-methylmalate dehydratase small subunit: Tharo_1182.
Step 3: (2R,3S)-3-Isopropylmalate <=> 4-Methyl-2-oxopentanoate. Reaction R04426 then R01652.

[Lipoic acid biosynthesis, plants and bacteria, octanoyl-ACP => dihydrolipoyl-E2/H (module M00881, complete in this genome)]
Step 1: Octanoyl-[acp] <=> [Lipoyl-carrier protein E2]-N6-octanoyl-L-lysine. Reaction R12427.
Step 2: [Lipoyl-carrier protein E2]-N6-octanoyl-L-lysine <=> Enzyme N6-(dihydrolipoyl)lysine. [Lipoyl-carrier protein E2]-N6-octanoyl-L-lysine + [Fe-S] cluster scaffold protein carrying a [4Fe-4S]2+ cluster + 2 S-Adenosyl-L-methionine + 2 Reduced [2Fe-2S] ferredoxin + 8 H+ <=> Enzyme N6-(dihydrolipoyl)lysine + [Fe-S] cluster scaffold protein + 2 Hydrogen sulfide + 4 Fe2+ + 2 L-Methionine + 2 5'-Deoxyadenosine + 2 Oxidized [2Fe-2S] ferredoxin (R12423, EC 2.8.1.8). Catalysed by lipoyl synthase: Tharo_0146.
Step 3: From the substrate of step 1: Octanoyl-[acp] <=> [Glycine cleavage system H]-N6-octanoyl-L-lysine. Reaction R12428.
Step 4: [Glycine cleavage system H]-N6-octanoyl-L-lysine <=> Dihydrolipoylprotein. [Glycine cleavage system H]-N6-octanoyl-L-lysine + [Fe-S] cluster scaffold protein carrying a [4Fe-4S]2+ cluster + 2 S-Adenosyl-L-methionine + 2 Reduced [2Fe-2S] ferredoxin + 8 H+ <=> Dihydrolipoylprotein + [Fe-S] cluster scaffold protein + 2 Hydrogen sulfide + 4 Fe2+ + 2 L-Methionine + 2 5'-Deoxyadenosine + 2 Oxidized [2Fe-2S] ferredoxin (R12424, EC 2.8.1.8). Catalysed by lipoyl synthase: Tharo_0146.

[GDP-Man biosynthesis, Fru-6P => GDP-Man (module M01000, complete in this genome)]
Step 1: D-Fructose 6-phosphate <=> D-Mannose 6-phosphate. D-Mannose 6-phosphate <=> D-Fructose 6-phosphate (R00772, EC 5.3.1.8). Catalysed by mannose-1-phosphate guanylyltransferase / mannose-6-phosphate isomerase: Tharo_0934.
Step 2: D-Mannose 6-phosphate <=> D-Mannose 1-phosphate. Reaction R01818.
Step 3: D-Mannose 1-phosphate <=> GDP-mannose. GTP + D-Mannose 1-phosphate <=> Diphosphate + GDP-mannose (R00885, EC 2.7.7.13). Catalysed by mannose-1-phosphate guanylyltransferase / mannose-6-phosphate isomerase: Tharo_0934.

[Deoxyribonucleotide biosynthesis, ADP/GDP/CDP/UDP => dATP/dGTP/dCTP/dUTP (module M00053, partly present)]
Step 1: ADP <=> dADP. dADP + Thioredoxin disulfide + H2O <=> Thioredoxin + ADP (R02017, EC 1.17.4.1). Catalysed by ribonucleoside-diphosphate reductase alpha chain: Tharo_2258.
Step 2: dADP <=> dATP. ATP + dADP <=> ADP + dATP (R01137, EC 2.7.4.6). Catalysed by nucleoside-diphosphate kinase: Tharo_0987.
Step 3: New starting compound: GDP <=> dGDP. dGDP + Thioredoxin disulfide + H2O <=> GDP + Thioredoxin (R02019, EC 1.17.4.1). Catalysed by ribonucleoside-diphosphate reductase alpha chain: Tharo_2258.
Step 4: dGDP <=> dGTP. ATP + dGDP <=> ADP + dGTP (R01857, EC 2.7.4.6). Catalysed by nucleoside-diphosphate kinase: Tharo_0987.
Step 5: New starting compound: CDP <=> dCDP. dCDP + Thioredoxin disulfide + H2O <=> Thioredoxin + CDP (R02024, EC 1.17.4.1). Catalysed by ribonucleoside-diphosphate reductase alpha chain: Tharo_2258.
Step 6: dCDP <=> dCTP. ATP + dCDP <=> ADP + dCTP (R02326, EC 2.7.4.6). Catalysed by nucleoside-diphosphate kinase: Tharo_0987.
Step 7: New starting compound: UDP <=> dUDP. dUDP + Thioredoxin disulfide + H2O <=> Thioredoxin + UDP (R02018, EC 1.17.4.1). Catalysed by ribonucleoside-diphosphate reductase alpha chain: Tharo_2258.
Step 8: dUDP <=> dUTP. ATP + dUDP <=> ADP + dUTP (R02331, EC 2.7.4.6). Catalysed by nucleoside-diphosphate kinase: Tharo_0987.

[Ubiquinone biosynthesis, prokaryotes, chorismate (+ polyprenyl-PP) => ubiquinol (module M00117, partly present)]
Step 1: Chorismate <=> 4-Hydroxybenzoate. Reaction R01302.
Step 2: 4-Hydroxybenzoate + all-trans-Polyprenyl diphosphate <=> 4-Hydroxy-3-polyprenylbenzoate. all-trans-Polyprenyl diphosphate + 4-Hydroxybenzoate <=> 4-Hydroxy-3-polyprenylbenzoate + Diphosphate (R05000, EC 2.5.1.39). Catalysed by 4-hydroxybenzoate polyprenyltransferase: Tharo_0809.
Step 3: 4-Hydroxy-3-polyprenylbenzoate <=> 2-Polyprenylphenol. 2-Polyprenylphenol + CO2 <=> 4-Hydroxy-3-polyprenylbenzoate (R04985, EC 4.1.1.98). Catalysed by 4-hydroxy-3-polyprenylbenzoate decarboxylase: Tharo_0815; flavin prenyltransferase: Tharo_2539, Tharo_2782.
Step 4: 2-Polyprenylphenol <=> 2-Polyprenyl-6-hydroxyphenol. 2-Polyprenylphenol + NADPH + H+ + Oxygen <=> 2-Polyprenyl-6-hydroxyphenol + NADP+ + H2O (R08768, EC 1.14.13.240). Catalysed by 2-polyprenylphenol 6-hydroxylase: Tharo_0511.
Step 5: 2-Polyprenyl-6-hydroxyphenol <=> 2-Polyprenyl-6-methoxyphenol. 2-Polyprenyl-6-hydroxyphenol + S-Adenosyl-L-methionine <=> 2-Polyprenyl-6-methoxyphenol + S-Adenosyl-L-homocysteine (R08769, EC 2.1.1.222). Catalysed by 2-polyprenyl-6-hydroxyphenyl methylase / 3-demethylubiquinone-9 3-methyltransferase: Tharo_1880.
Step 6: 2-Polyprenyl-6-methoxyphenol <=> 2-Methoxy-6-all-trans-polyprenyl-1,4-benzoquinol. 2-Polyprenyl-6-methoxyphenol + Oxygen <=> 2-Methoxy-6-all-trans-polyprenyl-1,4-benzoquinol + H2O (R12658, EC 1.14.13.-). Catalysed by 2-octaprenyl-6-methoxyphenol hydroxylase: Tharo_2447.
Step 7: 2-Methoxy-6-all-trans-polyprenyl-1,4-benzoquinol <=> 5-Methoxy-2-methyl-3-(all-trans-polyprenyl)benzene-1,4-diol. S-Adenosyl-L-methionine + 2-Methoxy-6-all-trans-polyprenyl-1,4-benzoquinol <=> S-Adenosyl-L-homocysteine + 5-Methoxy-2-methyl-3-(all-trans-polyprenyl)benzene-1,4-diol (R09737, EC 2.1.1.201). Catalysed by demethylmenaquinone methyltransferase / 2-methoxy-6-polyprenyl-1,4-benzoquinol methylase: Tharo_0121.
Step 8: 5-Methoxy-2-methyl-3-(all-trans-polyprenyl)benzene-1,4-diol <=> 3-Demethylubiquinol. 5-Methoxy-2-methyl-3-(all-trans-polyprenyl)benzene-1,4-diol + Reduced acceptor + Oxygen <=> 3-Demethylubiquinol + Acceptor + H2O (R12067, EC 1.14.99.60). Catalysed by 3-demethoxyubiquinol 3-hydroxylase: Tharo_2337.
Step 9: 3-Demethylubiquinol <=> Ubiquinol. S-Adenosyl-L-methionine + 3-Demethylubiquinol <=> S-Adenosyl-L-homocysteine + Ubiquinol (R12657, EC 2.1.1.64). Catalysed by 2-polyprenyl-6-hydroxyphenyl methylase / 3-demethylubiquinone-9 3-methyltransferase: Tharo_1880.

[C5 isoprenoid biosynthesis, non-mevalonate pathway (module M00096, partly present)]
Step 1: D-Glyceraldehyde 3-phosphate + Pyruvate <=> 1-Deoxy-D-xylulose 5-phosphate. Pyruvate + D-Glyceraldehyde 3-phosphate <=> 1-Deoxy-D-xylulose 5-phosphate + CO2 (R05636, EC 2.2.1.7). Catalysed by 1-deoxy-D-xylulose-5-phosphate synthase: Tharo_1653.
Step 2: 1-Deoxy-D-xylulose 5-phosphate <=> 2-C-Methyl-D-erythritol 4-phosphate. 2-C-Methyl-D-erythritol 4-phosphate + NADP+ <=> 1-Deoxy-D-xylulose 5-phosphate + NADPH + H+ (R05688, EC 1.1.1.267). Catalysed by 1-deoxy-D-xylulose-5-phosphate reductoisomerase: Tharo_2061.
Step 3: 2-C-Methyl-D-erythritol 4-phosphate <=> 4-(Cytidine 5'-diphospho)-2-C-methyl-D-erythritol. 2-C-Methyl-D-erythritol 4-phosphate + CTP <=> 4-(Cytidine 5'-diphospho)-2-C-methyl-D-erythritol + Diphosphate (R05633, EC 2.7.7.60). Catalysed by 2-C-methyl-D-erythritol 4-phosphate cytidylyltransferase: Tharo_1952.
Step 4: 4-(Cytidine 5'-diphospho)-2-C-methyl-D-erythritol <=> 2-Phospho-4-(cytidine 5'-diphospho)-2-C-methyl-D-erythritol. 4-(Cytidine 5'-diphospho)-2-C-methyl-D-erythritol + ATP <=> 2-Phospho-4-(cytidine 5'-diphospho)-2-C-methyl-D-erythritol + ADP (R05634, EC 2.7.1.148). Catalysed by 4-diphosphocytidyl-2-C-methyl-D-erythritol kinase: Tharo_0554.
Step 5: 2-Phospho-4-(cytidine 5'-diphospho)-2-C-methyl-D-erythritol <=> 2-C-Methyl-D-erythritol 2,4-cyclodiphosphate. 2-Phospho-4-(cytidine 5'-diphospho)-2-C-methyl-D-erythritol <=> 2-C-Methyl-D-erythritol 2,4-cyclodiphosphate + CMP (R05637, EC 4.6.1.12). Catalysed by 2-C-methyl-D-erythritol 2,4-cyclodiphosphate synthase: Tharo_1953.
Step 6: 2-C-Methyl-D-erythritol 2,4-cyclodiphosphate <=> 1-Hydroxy-2-methyl-2-butenyl 4-diphosphate. 2-C-Methyl-D-erythritol 2,4-cyclodiphosphate + 2 Reduced ferredoxin <=> 1-Hydroxy-2-methyl-2-butenyl 4-diphosphate + H2O + 2 Oxidized ferredoxin (R08689, EC 1.17.7.1). Catalysed by (E)-4-hydroxy-3-methylbut-2-enyl-diphosphate synthase: Tharo_0991. Alternatively: 1-Hydroxy-2-methyl-2-butenyl 4-diphosphate + H2O + Oxidized flavodoxin <=> 2-C-Methyl-D-erythritol 2,4-cyclodiphosphate + Reduced flavodoxin (R10859, EC 1.17.7.3). Catalysed by (E)-4-hydroxy-3-methylbut-2-enyl-diphosphate synthase: Tharo_0991.
Step 7: 1-Hydroxy-2-methyl-2-butenyl 4-diphosphate <=> Isopentenyl diphosphate. 1-Hydroxy-2-methyl-2-butenyl 4-diphosphate + 2 Reduced ferredoxin + 2 H+ <=> Isopentenyl diphosphate + 2 Oxidized ferredoxin + H2O (R05884, EC 1.17.7.4). Catalysed by 4-hydroxy-3-methylbut-2-en-1-yl diphosphate reductase: Tharo_1658.
Step 8: Isopentenyl diphosphate <=> Dimethylallyl diphosphate. Reaction R01123.

[Tetrahydrofolate biosynthesis, GTP => THF (module M00126, partly present)]
Step 1: GTP <=> Formamidopyrimidine nucleoside triphosphate. Reaction R00428 (Tharo_1336, Tharo_1652), as in step 1 of module M00988.
Step 2: Formamidopyrimidine nucleoside triphosphate <=> 2,5-Diaminopyrimidine nucleoside triphosphate. Reaction R05046 (Tharo_1336, Tharo_1652), as in step 2 of module M00988.
Step 3: 2,5-Diaminopyrimidine nucleoside triphosphate <=> 2,5-Diamino-6-(5'-triphosphoryl-3',4'-trihydroxy-2'-oxopentyl)-amino-4-oxopyrimidine. Reaction R05048 (Tharo_1336, Tharo_1652), as in step 3 of module M00988.
Step 4: 2,5-Diamino-6-(5'-triphosphoryl-3',4'-trihydroxy-2'-oxopentyl)-amino-4-oxopyrimidine <=> 7,8-Dihydroneopterin 3'-triphosphate. Reaction R04639 (Tharo_1336, Tharo_1652), as in step 4 of module M00988.
Step 5: 7,8-Dihydroneopterin 3'-triphosphate <=> Dihydroneopterin phosphate. Reaction R04638.
Step 6: Dihydroneopterin phosphate <=> 7,8-Dihydroneopterin. Reaction R04621.
Alternative to steps 5-6: 7,8-Dihydroneopterin 3'-triphosphate <=> 7,8-Dihydroneopterin. 7,8-Dihydroneopterin 3'-triphosphate + 3 H2O <=> 7,8-Dihydroneopterin + 3 Orthophosphate (R04620, EC 3.1.3.1). Catalysed by alkaline phosphatase D: Tharo_1092.
Step 7: 7,8-Dihydroneopterin <=> 6-(Hydroxymethyl)-7,8-dihydropterin. 7,8-Dihydroneopterin <=> Glycolaldehyde + 6-(Hydroxymethyl)-7,8-dihydropterin (R03504, EC 4.1.2.25). Catalysed by 7,8-dihydroneopterin aldolase/epimerase/oxygenase: Tharo_2480.
Step 8: 6-(Hydroxymethyl)-7,8-dihydropterin <=> 6-Hydroxymethyl-7,8-dihydropterin diphosphate. Reaction R03503.
Step 9: From the product of step 7: 6-(Hydroxymethyl)-7,8-dihydropterin <=> Dihydropteroate. Reaction R03066.
Step 10: From the product of step 8: 6-Hydroxymethyl-7,8-dihydropterin diphosphate <=> Dihydropteroate. Reaction R03067.
Step 11: Dihydropteroate <=> Dihydrofolate. ATP + Dihydropteroate + L-Glutamate <=> ADP + Orthophosphate + Dihydrofolate (R02237, EC 6.3.2.12, 6.3.2.17). Catalysed by dihydrofolate synthase / folylpolyglutamate synthase: Tharo_1192.
Step 12: Dihydrofolate <=> Tetrahydrofolate. Reaction R00936 or R00939.

[De novo pyrimidine biosynthesis, glutamine (+ PRPP) => UMP (module M00051, partly present)]
Step 1: L-Glutamine <=> Carbamoyl phosphate. 2 ATP + L-Glutamine + HCO3- + H2O <=> 2 ADP + Orthophosphate + L-Glutamate + Carbamoyl phosphate (R00575, EC 6.3.5.5). Catalysed by carbamoyl-phosphate synthase large subunit: Tharo_1893; carbamoyl-phosphate synthase small subunit: Tharo_1892.
Step 2: Carbamoyl phosphate <=> N-Carbamoyl-L-aspartate. Carbamoyl phosphate + L-Aspartate <=> Orthophosphate + N-Carbamoyl-L-aspartate (R01397, EC 2.1.3.2). Catalysed by aspartate carbamoyltransferase catalytic subunit: Tharo_0479.
Step 3: N-Carbamoyl-L-aspartate <=> (S)-Dihydroorotate. (S)-Dihydroorotate + H2O <=> N-Carbamoyl-L-aspartate (R01993, EC 3.5.2.3). Catalysed by dihydroorotase: Tharo_0478, Tharo_0913.
Step 4: (S)-Dihydroorotate <=> Orotate. (S)-Dihydroorotate + Quinone <=> Orotate + Hydroquinone (R01868, EC 1.3.5.2). Catalysed by dihydroorotate dehydrogenase: Tharo_1766.
Step 5: Orotate + 5-Phospho-alpha-D-ribose 1-diphosphate <=> Orotidine 5'-phosphate. Orotidine 5'-phosphate + Diphosphate <=> Orotate + 5-Phospho-alpha-D-ribose 1-diphosphate (R01870, EC 2.4.2.10). Catalysed by orotate phosphoribosyltransferase: Tharo_2990.
Step 6: Orotidine 5'-phosphate <=> UMP. Orotidine 5'-phosphate <=> UMP + CO2 (R00965, EC 4.1.1.23). Catalysed by orotidine-5'-phosphate decarboxylase: Tharo_0814.

[Pyrimidine deoxyribonucleotide biosynthesis, UDP => dTTP (module M00938, partly present)]
Step 1: UDP <=> dUDP. Reaction R02018 (Tharo_2258), as in step 7 of module M00053.
Step 2: dUDP <=> dUTP. Reaction R02331 (Tharo_0987), as in step 8 of module M00053.
Step 3: dUTP <=> dUMP. dUTP + H2O <=> dUMP + Diphosphate (R02100, EC 3.6.1.23). Catalysed by dUTP diphosphatase: Tharo_2313.
Step 4: dUMP <=> dTMP. dUMP + 5,10-Methylenetetrahydrofolate <=> Dihydrofolate + dTMP (R02101, EC 2.1.1.45). Catalysed by thymidylate synthase: Tharo_1575.
Step 5: dTMP <=> dTDP. ATP + dTMP <=> ADP + dTDP (R02094, EC 2.7.4.9). Catalysed by dTMP kinase: Tharo_1505.
Step 6: dTDP <=> dTTP. ATP + dTDP <=> ADP + dTTP (R02093, EC 2.7.4.6). Catalysed by nucleoside-diphosphate kinase: Tharo_0987.

[Methylcitrate cycle (module M00982, partly present)]
Step 1: Oxaloacetate + Propanoyl-CoA <=> 2-Methylcitrate. Reaction R00931.
Step 2: 2-Methylcitrate <=> 2-Methyl-trans-aconitate. Reaction R11263.
Step 3: 2-Methyl-trans-aconitate <=> (Z)-But-2-ene-1,2,3-tricarboxylate. Reaction R11264.
Step 4: (Z)-But-2-ene-1,2,3-tricarboxylate <=> (2S,3R)-3-Hydroxybutane-1,2,3-tricarboxylate. (2S,3R)-3-Hydroxybutane-1,2,3-tricarboxylate <=> (Z)-But-2-ene-1,2,3-tricarboxylate + H2O (R04425, EC 4.2.1.99). Catalysed by aconitate hydratase 2 / 2-methylisocitrate dehydratase: Tharo_1472.
Step 5: (2S,3R)-3-Hydroxybutane-1,2,3-tricarboxylate <=> Succinate. (2S,3R)-3-Hydroxybutane-1,2,3-tricarboxylate <=> Pyruvate + Succinate (R00409, EC 4.1.3.30). Catalysed by isocitrate/methylisocitrate lyase: Tharo_2322.
Step 6: Succinate <=> Fumarate. Reaction R02164 (Tharo_1482), as in step 5 of module M00011.
Step 7: Fumarate <=> (S)-Malate. Reaction R01082 (Tharo_1709), as in step 6 of module M00011.
Step 8: (S)-Malate <=> Oxaloacetate. Reaction R00342 (Tharo_1477), as in step 6 of module M00012.

[Adenine ribonucleotide degradation, AMP => Urate (module M00958, partly present)]
Step 1: AMP <=> IMP. Reaction R00181.
Step 2: IMP <=> Inosine. IMP + H2O <=> Inosine + Orthophosphate (R01126, EC 3.1.3.5). Catalysed by 5'/3'-nucleotidase: Tharo_1231.
Step 3: From the substrate of step 1: AMP <=> Adenosine. AMP + H2O <=> Adenosine + Orthophosphate (R00183, EC 3.1.3.5). Catalysed by 5'/3'-nucleotidase: Tharo_1231.
Step 4: Adenosine <=> Inosine. Adenosine + H2O <=> Inosine + Ammonia (R01560, EC 3.5.4.4). Catalysed by purine-nucleoside/S-methyl-5'-thioadenosine phosphorylase / adenosine deaminase: Tharo_1153.
Step 5: Inosine <=> Hypoxanthine. Inosine + Orthophosphate <=> Hypoxanthine + alpha-D-Ribose 1-phosphate (R01863, EC 2.4.2.1). Catalysed by purine-nucleoside/S-methyl-5'-thioadenosine phosphorylase / adenosine deaminase: Tharo_1153; purine/pyrimidine-nucleoside phosphorylase: Tharo_1693.
Step 6: Hypoxanthine <=> Xanthine. Reaction R01768 or R01769.
Step 7: Xanthine <=> Urate. Reaction R02103 or R02107.

[Methionine degradation (module M00035, partly present)]
Step 1: L-Methionine <=> S-Adenosyl-L-methionine. Orthophosphate + Diphosphate + S-Adenosyl-L-methionine <=> ATP + L-Methionine + H2O (R00177, EC 2.5.1.6). Catalysed by S-adenosylmethionine synthetase: Tharo_3205.
Step 2: S-Adenosyl-L-methionine <=> S-Adenosyl-L-homocysteine. S-Adenosyl-L-methionine + DNA cytosine <=> S-Adenosyl-L-homocysteine + 5-Methylcytosine in DNA (R04858, EC 2.1.1.37). Catalysed by DNA (cytosine-5)-methyltransferase 1: Tharo_0732, Tharo_2151.
Step 3: S-Adenosyl-L-homocysteine <=> L-Homocysteine. S-Adenosyl-L-homocysteine + H2O <=> Adenosine + L-Homocysteine (R00192, EC 3.13.2.1). Catalysed by adenosylhomocysteinase: Tharo_0441.
Step 4: L-Serine + L-Homocysteine <=> L-Cystathionine. Reaction R01290.

[ADP-LDmanHep biosynthesis, sedoheptulose-7P => ADP-LDmanHep (module M00064, partly present)]
Step 1: Sedoheptulose 7-phosphate <=> D-glycero-beta-D-manno-Heptose 7-phosphate (R05645, EC 5.3.1.28). Catalysed by D-sedoheptulose 7-phosphate isomerase: Tharo_0910.
Step 2: D-glycero-beta-D-manno-Heptose 7-phosphate <=> D-glycero-beta-D-manno-Heptose 1,7-bisphosphate. ATP + D-glycero-beta-D-manno-Heptose 7-phosphate <=> ADP + D-glycero-beta-D-manno-Heptose 1,7-bisphosphate (R05646, EC 2.7.1.167). Catalysed by D-glycero-beta-D-manno-heptose-7-phosphate kinase: Tharo_3243.
Step 3: D-glycero-beta-D-manno-Heptose 1,7-bisphosphate <=> D-glycero-beta-D-manno-Heptose 1-phosphate. D-glycero-beta-D-manno-Heptose 1,7-bisphosphate + H2O <=> D-glycero-beta-D-manno-Heptose 1-phosphate + Orthophosphate (R05647, EC 3.1.3.82). Catalysed by D-glycero-D-manno-heptose 1,7-bisphosphate phosphatase: Tharo_0608.
Step 4: D-glycero-beta-D-manno-Heptose 1-phosphate <=> ADP-D-glycero-beta-D-manno-heptose. Reaction R05644.
Step 5: ADP-D-glycero-beta-D-manno-heptose <=> ADP-L-glycero-beta-D-manno-heptose. Reaction R05176.

[F420 biosynthesis, archaea (module M00378, partly present)]
Step 1: 5-Amino-6-(1-D-ribitylamino)uracil <=> 5-Amino-5-(4-hydroxybenzyl)-6-(D-ribitylimino)-5,6-dihydrouracil. Reaction R12161.
Step 2: 5-Amino-5-(4-hydroxybenzyl)-6-(D-ribitylimino)-5,6-dihydrouracil <=> 7,8-Didemethyl-8-hydroxy-5-deazariboflavin. Reaction R12162.
Step 3: New starting compound: (2S)-2-Phospholactate <=> (2S)-Lactyl-2-diphospho-5'-guanosine. Reaction R09397.
Step 4: (2S)-Lactyl-2-diphospho-5'-guanosine + 7,8-Didemethyl-8-hydroxy-5-deazariboflavin <=> Coenzyme F420-0. 7,8-Didemethyl-8-hydroxy-5-deazariboflavin + (2S)-Lactyl-2-diphospho-5'-guanosine <=> Coenzyme F420-0 + GMP (R09398, EC 2.7.8.28). Catalysed by LPPG:FO 2-phospho-L-lactate transferase: Tharo_0192.
Step 5: Coenzyme F420-0 <=> Coenzyme F420-1. Coenzyme F420-0 + GTP + L-Glutamate <=> Coenzyme F420-1 + GDP + Orthophosphate (R09399, EC 6.3.2.31). Catalysed by coenzyme F420-0:L-glutamate ligase / coenzyme F420-1:gamma-L-glutamate ligase: Tharo_0191.
Step 6: Coenzyme F420-1 <=> Coenzyme F420. Coenzyme F420-1 + GTP + L-Glutamate <=> Coenzyme F420 + GDP + Orthophosphate (R09400, EC 6.3.2.34). Catalysed by coenzyme F420-0:L-glutamate ligase / coenzyme F420-1:gamma-L-glutamate ligase: Tharo_0191.

[Guanine ribonucleotide degradation, GMP => Urate (module M00959, partly present)]
Step 1: GMP <=> Guanosine. GMP + H2O <=> Guanosine + Orthophosphate (R01227, EC 3.1.3.5). Catalysed by 5'/3'-nucleotidase: Tharo_1231.
Step 2: Guanosine <=> Guanine. Guanosine + Orthophosphate <=> Guanine + alpha-D-Ribose 1-phosphate (R02147, EC 2.4.2.1). Catalysed by purine-nucleoside/S-methyl-5'-thioadenosine phosphorylase / adenosine deaminase: Tharo_1153; purine/pyrimidine-nucleoside phosphorylase: Tharo_1693.
Step 3: Guanine <=> Xanthine. Guanine + H2O <=> Xanthine + Ammonia (R01676, EC 3.5.4.3). Catalysed by guanine deaminase: Tharo_2265.
Step 4: Xanthine <=> Urate. Reaction R02103 or R02107.

[Serine biosynthesis, glycerate-3P => serine (module M00020, partly present)]
Step 1: 3-Phospho-D-glycerate <=> 3-Phosphonooxypyruvate. Reaction R01513.
Step 2: 3-Phosphonooxypyruvate <=> O-Phospho-L-serine. O-Phospho-L-serine + 2-Oxoglutarate <=> 3-Phosphonooxypyruvate + L-Glutamate (R04173, EC 2.6.1.52). Catalysed by phosphoserine aminotransferase: Tharo_1206, Tharo_1426.
Step 3: O-Phospho-L-serine <=> L-Serine. O-Phospho-L-serine + H2O <=> L-Serine + Orthophosphate (R00582, EC 3.1.3.3). Catalysed by phosphoserine phosphatase: Tharo_1799.

[C10-C20 isoprenoid biosynthesis, bacteria (module M00364, partly present)]
Step 1: Dimethylallyl diphosphate + Isopentenyl diphosphate <=> Geranyl diphosphate. Dimethylallyl diphosphate + Isopentenyl diphosphate <=> Diphosphate + Geranyl diphosphate (R01658, EC 2.5.1.1). Catalysed by farnesyl diphosphate synthase: Tharo_1654.
Step 2: Geranyl diphosphate + Isopentenyl diphosphate <=> trans,trans-Farnesyl diphosphate. Geranyl diphosphate + Isopentenyl diphosphate <=> Diphosphate + trans,trans-Farnesyl diphosphate (R02003, EC 2.5.1.10). Catalysed by farnesyl diphosphate synthase: Tharo_1654.
Step 3: trans,trans-Farnesyl diphosphate + Isopentenyl diphosphate <=> Geranylgeranyl diphosphate. Reaction R02061.

[Polyamine biosynthesis, arginine => agmatine => putrescine => spermidine (module M00133, partly present)]
Step 1: L-Arginine <=> Agmatine. Reaction R00566.
Step 2: Agmatine <=> Putrescine. Reaction R01157.
